tarmod (hongzhonglu/AlphaGEM): Glycine, serine and threonine metabolism
Organism: Saccharomyces cerevisiae S288C
32 reactions and 29 genes.

reaction | equation | compartment | EC | gene rule | PMID
aspartate kinase | ATP + L-aspartate -> 4-phospho-L-aspartate + ADP | cytosol | 2.7.2.4 | A0A1D8PMB8 | 9315655
aspartate-semialdehyde dehydrogenase | 4-phospho-L-aspartate + H+ + NADPH -> L-aspartate 4-semialdehyde + NADP(+) + phosphate | cytosol | 1.2.1.11 | Q5ALM0 | 2570346
homoserine dehydrogenase (NADH) | H+ + L-aspartate 4-semialdehyde + NADH -> L-homoserine + NAD | cytosol | 1.1.1.3 | Q5AIA2 | 8500624, 11341914
homoserine kinase | ATP + L-homoserine -> ADP + H+ + O-phospho-L-homoserine | cytosol | 2.7.1.39 | Q92209 | 8973190
threonine synthase | H2O + O-phospho-L-homoserine -> L-threonine + phosphate | cytosol | 4.2.3.1 | A0A1D8PNG9 | 8082795
L-threonine deaminase | L-threonine -> 2-oxobutanoate + ammonium | cytosol | 4.3.1.17, 4.3.1.19 | A0A1D8PKG0 or A0A1D8PGA8 | 1628804
threonine aldolase | L-threonine -> acetaldehyde + L-glycine | cytosol | 4.1.2.48 | Q59NC4 or A0A1D8PSW2 | 9151955
glycine hydroxymethyltransferase | L-serine + THF <-> 5,10-methylenetetrahydrofolate + H2O + L-glycine | cytosol | 2.1.2.1 | O13426 | 8852837
homoserine dehydrogenase (NADP) | H+ + L-aspartate 4-semialdehyde + NADPH -> L-homoserine + NADP(+) | cytosol | 1.1.1.3 | Q5AIA2 | 8500624
L-allo-threonine dehydrogenase | L-allothreonine + NADP(+) <-> H+ + L-2-amino-3-oxobutanoate + NADPH | cytosol | 1.1.1.381 | Q5A8I5 or Q5AEJ7 or A0A1D8PPB1 or Q59RC4 or A0A1D8PCJ0 or Q5A1C0 or Q5AML3 | 12535615
glycine C-acetyltransferase | CoA + L-2-amino-3-oxobutanoate -> acetyl-CoA + L-glycine | cytosol | - | - | 3086094
L-2-amino-3-oxobutanoate decarboxylation (spontaneous) | H+ + L-2-amino-3-oxobutanoate -> aminoacetone + CO2 | cytosol | - | - | -
Aminoacetone:oxygen oxidoreductase(deaminating)(flavin-containing) | aminoacetone + H2O + oxygen -> ammonium + hydrogen peroxide + methylglyoxal | cytosol | - | - | 3086094
L-serine dehydrogenase | L-serine + NADP(+) -> H+ + L-alpha-formylglycine + NADPH | cytosol | 1.1.1.381 | Q5A8I5 or Q5AEJ7 or A0A1D8PPB1 or Q59RC4 or A0A1D8PCJ0 or Q5A1C0 or Q5AML3 | 12535615
glycine hydroxymethyltransferase | L-serine + THF <-> 5,10-methylenetetrahydrofolate + H2O + L-glycine | mitochondrion | 2.1.2.1 | A0A1D8PRB3 | 22672422, 8852837
glycine cleavage system | L-glycine + NAD + THF -> 5,10-methylenetetrahydrofolate + ammonium + CO2 + NADH | mitochondrion | 1.4.4.2, 1.8.1.4, 2.1.2.10 | Q5AKX1 and A0A1D8PPW9 and Q59RQ6 and A0A1D8PE97 | -
glycine-cleavage complex (lipoamide) | H+ + L-glycine + lipoamide -> CO2 + S(8)-aminomethyldihydrolipoamide | mitochondrion | 1.4.4.2, 1.8.1.4, 2.1.2.10 | Q5AKX1 and A0A1D8PPW9 and Q59RQ6 and A0A1D8PE97 | -
glycine-cleavage system (lipoamide) | S(8)-aminomethyldihydrolipoamide + THF -> 5,10-methylenetetrahydrofolate + ammonium + dihydrolipoamide | mitochondrion | 1.4.4.2, 1.8.1.4, 2.1.2.10 | Q5AKX1 and A0A1D8PPW9 and Q59RQ6 and A0A1D8PE97 | -
glycine-cleavage complex (lipoamide) | dihydrolipoamide + NAD -> H+ + lipoamide + NADH | mitochondrion | 1.2.4.2, 1.4.4.2, 1.8.1.4, 2.1.2.10, 2.3.1.61 | (Q5AKX1 and A0A1D8PPW9 and Q59RQ6 and A0A1D8PE97) or (A0A1D8PTH3 and Q59RQ6 and A0A1D8PJ26) | -
glycine-cleavage complex (lipoylprotein) | L-glycine + lipoylprotein -> CO2 + S(8)-aminomethyldihydrolipoylprotein | mitochondrion | 1.4.4.2, 1.8.1.4, 2.1.2.10 | Q5AKX1 and A0A1D8PPW9 and Q59RQ6 and A0A1D8PE97 | -
glycine-cleavage complex (lipoylprotein) | H+ + S(8)-aminomethyldihydrolipoylprotein + THF -> 5,10-methylenetetrahydrofolate + ammonium + dihydrolipoylprotein | mitochondrion | 1.4.4.2, 1.8.1.4, 2.1.2.10 | Q5AKX1 and A0A1D8PPW9 and Q59RQ6 and A0A1D8PE97 | -
glycine-cleavage complex (lipoylprotein) | dihydrolipoylprotein + NAD -> H+ + lipoylprotein + NADH | mitochondrion | 1.4.4.2, 1.8.1.4, 2.1.2.10 | Q5AKX1 and A0A1D8PPW9 and Q59RQ6 and A0A1D8PE97 | -
L-allo-threonine aldolase | L-allothreonine -> acetaldehyde + L-glycine | cytosol | 4.1.2.48 | Q59NC4 or A0A1D8PSW2 | 9151955
L-threonine deaminase | L-threonine -> 2-oxobutanoate + ammonium | mitochondrion | 4.3.1.19 | Q59P56 | 3289762
phosphoglycerate dehydrogenase | 3-phosphonato-D-glycerate(3-) + NAD -> 3-phospho-hydroxypyruvate + H+ + NADH | cytosol | 1.1.1.399, 1.1.1.95 | unknown gene | 12525494
phosphoserine transaminase | 3-phospho-hydroxypyruvate + L-glutamate -> 2-oxoglutarate + 3-phospho-serine | cytosol | 2.6.1.52 | A0A1D8PCX5 or Q59P52 | 8017107
phosphoglycerate dehydrogenase | NAD + 2-hydroxyglutarate <-> 2-oxoglutarate + H+ + NADH | cytosol | 1.1.1.95 | unknown gene | -
phosphoserine phosphatase (L-serine) | 3-phospho-serine + H2O -> L-serine + phosphate | cytosol | 3.1.3.3 | Q5A0H3 | 1326413
cystathionine beta-synthase | L-homocysteine + L-serine -> H2O + L-cystathionine | cytosol | 4.2.1.22 | Q59T95 | 10766767
L-serine deaminase | L-serine -> ammonium + pyruvate | cytosol | 4.3.1.17, 4.3.1.19 | A0A1D8PKG0 or A0A1D8PGA8 | 2194168
acid phosphatase / phosphotransferase | H2O + O-phospho-L-threonine -> L-threonine + phosphate | cytosol | 3.1.3.- | - | -
D-O-Phosphoserine phosphohydrolase | H2O + O-phosphonatooxy-D-serine(2-) <-> phosphate + D-Serine | cytosol | 3.1.3.3 | - | -

Genes: A0A1D8PMB8, Q5ALM0, Q59T95, Q5AKX1, A0A1D8PPW9, Q59RQ6, A0A1D8PE97, O13426, A0A1D8PRB3, A0A1D8PTH3, A0A1D8PJ26, Q5AIA2, Q92209, Q59NC4, A0A1D8PSW2, Q5A8I5, Q5AEJ7, A0A1D8PPB1, Q59RC4, A0A1D8PCJ0, Q5A1C0, Q5AML3, A0A1D8PKG0, A0A1D8PGA8, Q59P56, Q5A0H3, A0A1D8PCX5, Q59P52, A0A1D8PNG9